Reactions with no subsystem in Bradyrhizobium japonicum USDA 6
Subsystem of AGORA 1.03 Bradyrhizobium japonicum USDA 6, a genome-scale metabolic model of Bradyrhizobium japonicum USDA 6. It holds 21 reactions and 41 genes.

1. ATP synthase (four protons for one ATP)
   ADP [cytosol] + 4 H+ [extracellular space] + phosphate [cytosol] -> ATP [cytosol] + H2O [cytosol] + 3 H+ [cytosol]
   Genes: 1037409.3.peg.401 and 1037409.3.peg.402 and 1037409.3.peg.403 and 1037409.3.peg.404 and 1037409.3.peg.405 and 1037409.3.peg.8627 and 1037409.3.peg.8628 and 1037409.3.peg.8630

2. cytochrome oxidase bd (ubiquinol-8: 2 protons)
   2 H+ [cytosol] + 0.5 O2 [cytosol] + Ubiquinol-8 [cytosol] -> H2O [cytosol] + 2 H+ [extracellular space] + Ubiquinone-8 [cytosol]
   Genes: 1037409.3.peg.7403 and 1037409.3.peg.7404

3. FMNH2-dependent monooxygenase, EC 1.14.14.5
   Reduced FMN + Isethionic acid + O2 -> FMN + glycolaldehyde + H2O + H+ + Sulfite  (cytosol)
   Genes: g.23376.CDS.2522 or g.23376.CDS.6979 or g.23376.CDS.3854

4. FMNH2-dependent monooxygenase (methanesulfonate), EC 1.14.14.34, 1.14.14.5, 1.14.14.
   Reduced FMN + methanesulfonate + O2 -> formaldehyde + FMN + H2O + H+ + Sulfite  (cytosol)
   Genes: g.23376.CDS.3854 or g.23376.CDS.2522 or g.23376.CDS.6979

5. FMNH2-dependent monooxygenase (ethanesulfonate)
   ethanesulfonate + Reduced FMN + O2 -> acetaldehyde + FMN + H2O + H+ + Sulfite  (cytosol)
   Genes: g.23376.CDS.3854 or g.23376.CDS.2522 or g.23376.CDS.6979

6. FMNH2-dependent monooxygenase (butanesulfonate), EC 1.14.14.5
   butanesulfonate + Reduced FMN + O2 -> Butanal + FMN + H2O + H+ + Sulfite  (cytosol)
   Genes: g.23376.CDS.3854 or g.23376.CDS.6979 or g.23376.CDS.2522

7. FMN-dependent monooxygenase (hexanesulfonate)
   Reduced FMN + hexanesulfonate + O2 -> FMN + H2O + H+ + hexanal + Sulfite  (cytosol)
   Genes: g.23376.CDS.6979 or g.23376.CDS.2522 or g.23376.CDS.3854

8. FMNH2-dependent monooxygenase (sulfoacetate)
   Reduced FMN + O2 + sulfoacetate -> FMN + glyoxylate + H2O + H+ + Sulfite  (cytosol)
   Genes: g.23376.CDS.3854 or g.23376.CDS.2522 or g.23376.CDS.6979

9. ferredoxin oxidoreductase
   Reduced ferredoxin + NADP+ <-> Oxidized ferredoxin + H+ + NADPH  (cytosol)
   Genes: g.23376.CDS.6928 or g.23376.CDS.6451 or g.23376.CDS.64

10. hydrogenase (ubiquinone-8: 2 protons)
   Hydrogen [cytosol] + 2 H+ [cytosol] + Ubiquinone-8 [cytosol] -> 2 H+ [extracellular space] + Ubiquinol-8 [cytosol]
   Genes: (g.23376.CDS.8321 and g.23376.CDS.8775) or unknown genes and g.23376.CDS.8147 and g.23376.CDS.6389 and unknown genes

11. Hydrogenase (Demethylmenaquinone-8: 2 protons), EC 1.18.99.1
   2-Demethylmenaquinone 8 + Hydrogen -> 2-Demethylmenaquinol 8  (cytosol)
   Genes: g.23376.CDS.8321 and g.23376.CDS.8775

12. NADH dehydrogenase (ubiquinone-8 )
   H+ + NADH + Ubiquinone-8 -> NAD+ + Ubiquinol-8  (cytosol)
   Genes: g.23376.CDS.6094 or g.23376.CDS.7038 or g.23376.CDS.2556 or g.23376.CDS.1936

13. NADH dehydrogenase (ubiquinone-8 & 3.5 protons), EC 1.6.5.3
   4.5 H+ [cytosol] + NADH [cytosol] + Ubiquinone-8 [cytosol] -> 3.5 H+ [extracellular space] + NAD+ [cytosol] + Ubiquinol-8 [cytosol]
   Genes: g.23376.CDS.4050 and g.23376.CDS.4037 and g.23376.CDS.4853 and g.23376.CDS.4526 and g.23376.CDS.4296 and g.23376.CDS.4062 and g.23376.CDS.4164 and g.23376.CDS.4778 and g.23376.CDS.4881 and g.23376.CDS.4901 and g.23376.CDS.4364 and g.23376.CDS.4071 and g.23376.CDS.4293 and g.23376.CDS.4445

14. NADH dehydrogenase (demethylmenaquinone-8 & 0 protons)
   2-Demethylmenaquinone 8 + H+ + NADH -> 2-Demethylmenaquinol 8 + NAD+  (cytosol)
   Genes: g.23376.CDS.7038 or g.23376.CDS.6094 or g.23376.CDS.2556 or g.23376.CDS.1936

15. nitrite Reductase (NADH), EC 1.7.1.15, 1.7.1.4
   5 H+ + 3 NADH + Nitrite -> 2 H2O + 3 NAD+ + Ammonium  (cytosol)
   Genes: 1037409.3.peg.7011

16. Nitrite reductase (NADP), EC 1.7.1.4
   5 H+ + 3 NADPH + Nitrite -> 2 H2O + 3 NADP+ + Ammonium  (cytosol)
   Genes: 1037409.3.peg.7011

17. Pyrroloquinoline-quinone dehydrogenase
   methanol + Pyrroloquinoline-quinone -> formaldehyde + Reduced pyrroloquinoline-quinone  (cytosol)
   Genes: g.23376.CDS.3716 or g.23376.CDS.3490

18. cytochrome oxidase bd (menaquinol-8: 2 protons)
   2 H+ [cytosol] + Menaquinol 8 [cytosol] + 0.5 O2 [cytosol] -> H2O [cytosol] + 2 H+ [extracellular space] + Menaquinone 8 [cytosol]
   Genes: 1037409.3.peg.7403 and 1037409.3.peg.7404

19. Hydrogenase (menaquinone8: 2 protons)
   Hydrogen [cytosol] + 2 H+ [cytosol] + Menaquinone 8 [cytosol] -> 2 H+ [extracellular space] + Menaquinol 8 [cytosol]
   Genes: g.23376.CDS.8775 and g.23376.CDS.8321

20. NADH dehydrogenase (menaquinone-8 & 0 protons)
   H+ + Menaquinone 8 + NADH -> Menaquinol 8 + NAD+  (cytosol)
   Genes: g.23376.CDS.6094 or g.23376.CDS.7038 or g.23376.CDS.2556 or g.23376.CDS.1936

21. biomass459
   0.0030965 10-Formyltetrahydrofolate + 0.0030965 2-Demethylmenaquinone 8 + 0.0030965 5-Methyltetrahydrofolate + 0.0030965 acyl carrier protein + 0.025011 Peptidoglycan polymer (n subunits) + 0.0030965 Adenosylcobalamin + 0.42793 L-alanine + 0.0030965 S-Adenosyl-L-methionine + 0.2467 L-argininium(1+) + 0.20083 L-asparagine + 0.20083 L-aspartate(1-) + 40.1102 ATP + 0.0030965 calcium(2+) + 0.0030965 Chloride + 0.010648 cardiolipin (tetraoctadecanoyl, n-C18:0) + 0.010648 cardiolipin (14-methyl-hexadecanoyl, anteiso-C17) + 0.010648 cardiolipin (15-methyl-hexadecanoyl, iso-C17) + 0.0030965 CoA + 0.0030965 Co2+ + 0.025011 core oligosaccharide lipid A + 0.084104 CTP + 0.0030965 Cu2+ + 0.076146 L-cysteine + 0.01164 dATP + 0.020396 dCTP + 0.020396 dGTP + DNA replication + 0.01164 dTTP + 0.0030965 FAD + 0.0030965 Fe2+ + 0.0030965 Fe3+ + 0.21909 L-glutamine + 0.21909 L-glutamate(1-) + 0.50987 Glycine + 0.0030965 Reduced glutathione + 0.13541 GTP + 35.5403 H2O + 0.079264 L-histidine + 0.2418 L-isoleucine + 0.0030965 potassium + 0.37539 L-leucine + 0.28544 L-lysinium(1+) + 0.1278 L-methionine + 0.0030965 magnesium + 0.0030965 Mn2+ + 0.0030965 Menaquinone 8 + 0.0030965 NAD+ + 0.0030965 NADP+ + 0.010648 phosphatidylethanolamine (dioctadecanoyl, n-C18:0) + 0.010648 Phosphatidylethanolamine (14-methyl-hexadecanoyl, anteiso-C17) + 0.010648 Phosphatidylethanolamine (15-methyl-hexadecanoyl, iso-C17) + 0.010648 Phosphatidylglycerol (dioctadecanoyl, n-C18:0) + 0.010648 Phosphatidylglycerol (14-methyl-hexadecanoyl, anteiso-C17) + 0.010648 Phosphatidylglycerol (15-methyl-hexadecanoyl, iso-C17) + 0.15452 L-phenylalanine + 0.0030965 Protoheme + 0.18435 L-proline + Protein biosynthesis + 0.0030965 Putrescine + 0.0030965 Pyridoxal 5-phosphate + 0.0030965 Ubiquinone-8 + 0.0030965 Riboflavin + RNA transcription + 0.17946 L-serine + 0.0030965 Siroheme + 0.0030965 sulfate + 0.0030965 Spermidine + 0.0030965 5,6,7,8-Tetrahydrofolate + 0.0030965 Thiamine diphosphate + 0.21107 L-threonine + 0.047202 L-tryptophan + 0.12068 L-tyrosine + 0.025011 Undecaprenyl diphosphate + 0.090832 UTP + 0.35223 L-valine + 0.0030965 Zinc -> 0.025011 Peptidoglycan polymer (n-1 subunits) + 40 ADP + 0.0030965 apoprotein + Produced biomass + 0.0030965 Cobinamide + 0.0030965 5,6-Dimethylbenzimidazole + 40 H+ + 39.9969 phosphate + 0.48459 Diphosphate  (cytosol)